Path2Models BMID000000140941: Novobiocin biosynthesis
Organism: Clostridium tetani (strain Massachusetts / E88)
1 reaction and 2 genes.
The model assigns no subsystems; reactions are grouped by the KEGG pathway of their KEGG reaction, so a group may be only a fragment of its pathway. Arrows are two-way because the pipeline did not curate directions.

reaction | equation | compartment | EC | gene rule | PMID
MNXR32524_i: L-tyrosine:2-oxoglutarate aminotransferase | 2-oxoglutarate + L-tyrosine zwitterion <=> 3-(4-hydroxyphenyl)pyruvate + L-glutamate | intracellular | 2.6.1.1, 2.6.1.5, 2.6.1.57, 2.6.1.9 | CTC_RS06635 [CTC01294] or CTC_RS06730 [CTC01309] | -